Aminosugar metabolism in Bacillus wiedmannii BAG2X1 2
Subsystem of AGORA2 Bacillus wiedmannii BAG2X1 2, a genome-scale metabolic model of Bacillus wiedmannii BAG2X1 2, version 2.01. It holds 11 reactions and 13 genes.

- N-acetyl-D-glucosamine + ATP => N-acetyl-D-glucosamine 6-phosphate(2-) + ADP + H+ in the cytosol. N-Acetylglucosamine Kinase (EC 2.7.1.59), no gene assigned.
- N-acetyl-D-glucosamine 6-phosphate(2-) + H2O => Acetate + D-Glucosamine 6-phosphate in the cytosol. N-Acetylglucosamine-6-Phosphate Deacetylase (EC 3.5.1.25), encoded by Bacillus_wiedmannii_BAG2X1_2__.RAST.CDS.1540.
- D-Glucosamine 6-phosphate + H2O => D-Fructose 6-phosphate + Ammonium in the cytosol. Glucosamine-6-Phosphate Deaminase (EC 3.5.99.6), encoded by Bacillus_wiedmannii_BAG2X1_2__.RAST.CDS.1541.
- D-Fructose 6-phosphate + L-glutamine => D-Glucosamine 6-phosphate + L-glutamate in the cytosol. Glutamine-Fructose-6-Phosphate Transaminase (EC 2.6.1.16), encoded by 1053180.3.5619.peg.
- CDPglucose => CDP-4-dehydro-6-deoxy-D-glucose + H2O in the cytosol. CDPglucose 4,6-hydro-lyase (EC 4.2.1.45), encoded by Bacillus_wiedmannii_BAG2X1_2__.RAST.CDS.2305.
- N-Acetyl-D-glucosamine 1-phosphate + H+ + UTP => Diphosphate + UDP-N-acetyl-alpha-D-glucosamine(2-) in the cytosol. UDP-N-Acetylglucosamine Diphosphorylase (EC 2.7.7.23), encoded by 1053180.3.29_5_4.peg.
- UDP-N-acetyl-alpha-D-glucosamine(2-) <=> UDP-N-acetyl-D-mannosamine in the cytosol. UDP-N-acetylglucosamine 2-epimerase (EC 5.1.3.14), encoded by Bacillus_wiedmannii_BAG2X1_2__.RAST.CDS.385.
- UDP-N-acetyl-D-mannosamine + Undecaprenyl diphospho N-acetyl-glucosamine <=> N-Acetyl-beta-D-mannosaminyl-1,4-N-acetyl-D- glucosaminyldiphosphoundecaprenol + H+ + UDP in the cytosol. beta-1,4-N-acetylmannosaminyltransferase (EC 2.4.1.187), encoded by Bacillus_wiedmannii_BAG2X1_2__.RAST.CDS.143.
- H2O + UDP-N-acetyl-alpha-D-glucosamine(2-) <=> N-acetyl-D-mannosamine + H+ + UDP in the cytosol. UDP-N-acetyl-D-glucosamine 2-epimerase (Hydrolysis) (EC 3.2.1.183, 5.1.3.14, 5.1.3.7), encoded by Bacillus_wiedmannii_BAG2X1_2__.RAST.CDS.385.
- UDP-N-acetyl-alpha-D-glucosamine(2-) <=> UDP-N-acetyl-D-galactosamine(2-) in the cytosol. UDP-N-Acetylglucosamine 4-Epimerase (EC 5.1.3.7), encoded by Bacillus_wiedmannii_BAG2X1_2__.RAST.CDS.2303 or Bacillus_wiedmannii_BAG2X1_2__.RAST.CDS.5593 or Bacillus_wiedmannii_BAG2X1_2__.RAST.CDS.316 or Bacillus_wiedmannii_BAG2X1_2__.RAST.CDS.115.
- Phosphoenolpyruvate + UDP-N-acetyl-alpha-D-glucosamine(2-) <=> phosphate + UDP-N-acetyl-3-O-(1-carboxyvinyl)-D-glucosamine in the cytosol. UDP-N-acetylglucosamine 1-carboxyvinyltransferase (EC 2.5.1.7), encoded by Bacillus_wiedmannii_BAG2X1_2__.RAST.CDS.233 or Bacillus_wiedmannii_BAG2X1_2__.RAST.CDS.284.

Genes: Bacillus_wiedmannii_BAG2X1_2__.RAST.CDS.1540, Bacillus_wiedmannii_BAG2X1_2__.RAST.CDS.2305, Bacillus_wiedmannii_BAG2X1_2__.RAST.CDS.1541, 1053180.3.5619.peg, Bacillus_wiedmannii_BAG2X1_2__.RAST.CDS.143, Bacillus_wiedmannii_BAG2X1_2__.RAST.CDS.385, Bacillus_wiedmannii_BAG2X1_2__.RAST.CDS.2303, Bacillus_wiedmannii_BAG2X1_2__.RAST.CDS.5593, Bacillus_wiedmannii_BAG2X1_2__.RAST.CDS.316, Bacillus_wiedmannii_BAG2X1_2__.RAST.CDS.115, Bacillus_wiedmannii_BAG2X1_2__.RAST.CDS.233, Bacillus_wiedmannii_BAG2X1_2__.RAST.CDS.284, 1053180.3.29_5_4.peg